Transport Extracellular in an organism or community that the file does not name
Subsystem of resveratrol_model (AndrasHartmann/OptPipe), a genome-scale metabolic model of an organism or community that the file does not name. It holds 79 reactions and 78 genes.

reaction | equation | compartment | EC | gene rule | PMID
GLC t PEP | Phosphoenolpyruvate [cytoplasm] + D-Glucose [extracellular] => D-Glucose 6-phosphate [cytoplasm] + Pyruvate [cytoplasm] | several | - | GLC_in_PEP | -
CO2 d | CO2 [cytoplasm] <=> CO2 [extracellular] | several | - | CO2t | -
O2 d | O2 [extracellular] => O2 [cytoplasm] | several | - | O2_diffusion | -
H2O d | H2O [extracellular] <=> H2O [cytoplasm] | several | - | - | -
so3 d | Sulfite [extracellular] <=> Sulfite [cytoplasm] | several | - | SLF_diffusion | -
NH3 t H | H+ [extracellular] + Ammonia [extracellular] <=> H+ [cytoplasm] + Ammonia [cytoplasm] | several | - | NH3_t_H | - Closed in the default model.
PI t H | H+ [extracellular] + Phosphate [extracellular] <=> H+ [cytoplasm] + Phosphate [cytoplasm] | several | - | Phosphate_H | - Closed in the default model.
GLU t H | H+ [extracellular] + L-Glutamate [extracellular] => H+ [cytoplasm] + L-Glutamate [cytoplasm] | several | - | GLU_H | - Closed in the default model.
CIT t H | H+ [extracellular] + Citrate [extracellular] <=> H+ [cytoplasm] + Citrate [cytoplasm] | several | - | CIT_H | - Closed in the default model.
TYR t ATP | ATP C10H12N5O13P3 [cytoplasm] + H2O [cytoplasm] + L-Tyrosine [extracellular] => H+ [cytoplasm] + ADP C10H12N5O10P2 [cytoplasm] + Phosphate [cytoplasm] + L-Tyrosine [cytoplasm] | several | - | aroP2_ATP | - Closed in the default model.
TYR d | L-Tyrosine [extracellular] <=> L-Tyrosine [cytoplasm] | several | - | TYR_diffusion | - Closed in the default model.
TRP t ATP | ATP C10H12N5O13P3 [cytoplasm] + H2O [cytoplasm] + L-Tryptophan [extracellular] <=> H+ [cytoplasm] + ADP C10H12N5O10P2 [cytoplasm] + Phosphate [cytoplasm] + L-Tryptophan [cytoplasm] | several | - | aroP1_ATP | - Closed in the default model.
ARG t H | H+ [cytoplasm] + L-Arginine [cytoplasm] <=> H+ [extracellular] + L-Arginine [extracellular] | several | - | ARG_H | - Closed in the default model.
UREA d | Urea CH4N2O [extracellular] <=> Urea CH4N2O [cytoplasm] | several | 3.5.1.5 | UREA_diffusion | - Closed in the default model.
UREA t H | H+ [extracellular] + Urea CH4N2O [extracellular] <=> H+ [cytoplasm] + Urea CH4N2O [cytoplasm] | several | - | UREA_H | - Closed in the default model.
NO3 d | Nitrate [extracellular] <=> Nitrate [cytoplasm] | several | - | NO3_diffusion | -
PHE d | L-Phenylalanine [extracellular] <=> L-Phenylalanine [cytoplasm] | several | - | PHE_diffusion | - Closed in the default model.
ILE d | L-Isoleucine [extracellular] <=> L-Isoleucine [cytoplasm] | several | - | ILE_diffusion | - Closed in the default model.
NH3 d | Ammonia [extracellular] <=> Ammonia [cytoplasm] | several | - | NH3_diffusion | -
FRU t PEP | Phosphoenolpyruvate [cytoplasm] + D-Fructose [extracellular] => D-Fructose 6-phosphate [cytoplasm] + Pyruvate [cytoplasm] | several | - | FRU_in_PEP | - Closed in the default model.
MAN t PEP | Phosphoenolpyruvate [cytoplasm] + D-Mannose [extracellular] => Pyruvate [cytoplasm] + D-Mannose 6-phosphate [cytoplasm] | several | - | MAN_in_PEP | - Closed in the default model.
SUCR t PEP | Phosphoenolpyruvate [cytoplasm] + Sucrose C12H22O11 [extracellular] => Pyruvate [cytoplasm] + Sucrose 6-phosphate [cytoplasm] | several | - | SUC_in_PEP | - Closed in the default model.
TRE t PEP | Phosphoenolpyruvate [cytoplasm] + Trehalose [extracellular] => Pyruvate [cytoplasm] + Alpha,alpha'-Trehalose 6-phosphate [cytoplasm] | several | - | TRE_in_PEP | - Closed in the default model.
PI t ATP | ATP C10H12N5O13P3 [cytoplasm] + Phosphate [extracellular] => ADP C10H12N5O10P2 [cytoplasm] + 2 Phosphate [cytoplasm] | several | - | pstB_ATP | -
GLU t ATP | ATP C10H12N5O13P3 [cytoplasm] + H2O [cytoplasm] + L-Glutamate [extracellular] => H+ [cytoplasm] + ADP C10H12N5O10P2 [cytoplasm] + Phosphate [cytoplasm] + L-Glutamate [cytoplasm] | several | - | GLU_ATP | - Closed in the default model.
RIB t ATP | ATP C10H12N5O13P3 [cytoplasm] + H2O [cytoplasm] + D-Ribose [extracellular] => H+ [cytoplasm] + ADP C10H12N5O10P2 [cytoplasm] + Phosphate [cytoplasm] + D-Ribose [cytoplasm] | several | - | RIB_ATP | - Closed in the default model.
XYL t ATP | ATP C10H12N5O13P3 [cytoplasm] + H2O [cytoplasm] + D-Xylose [extracellular] => H+ [cytoplasm] + ADP C10H12N5O10P2 [cytoplasm] + Phosphate [cytoplasm] + D-Xylose [cytoplasm] | several | - | XYL_ATP | - Closed in the default model.
URA t ATP | ATP C10H12N5O13P3 [cytoplasm] + Uracil [extracellular] => ADP C10H12N5O10P2 [cytoplasm] + Phosphate [cytoplasm] + Uracil [cytoplasm] | several | - | URA_ATP | - Closed in the default model.
NH3 t ATP | ATP C10H12N5O13P3 [cytoplasm] + H2O [cytoplasm] + Ammonia [extracellular] => H+ [cytoplasm] + ADP C10H12N5O10P2 [cytoplasm] + Phosphate [cytoplasm] + Ammonia [cytoplasm] | several | - | amt_ATP | -
so3 t ATP | ATP C10H12N5O13P3 [cytoplasm] + H2O [cytoplasm] + Sulfite [extracellular] => H+ [cytoplasm] + ADP C10H12N5O10P2 [cytoplasm] + Phosphate [cytoplasm] + Sulfite [cytoplasm] | several | - | SLF_ATP | -
GLC t ATP | ATP C10H12N5O13P3 [cytoplasm] + H2O [cytoplasm] + D-Glucose [extracellular] => H+ [cytoplasm] + D-Glucose [cytoplasm] + ADP C10H12N5O10P2 [cytoplasm] + Phosphate [cytoplasm] | several | - | GLC_in | - Closed in the default model.
PHE t ATP | ATP C10H12N5O13P3 [cytoplasm] + H2O [cytoplasm] + L-Phenylalanine [extracellular] => H+ [cytoplasm] + ADP C10H12N5O10P2 [cytoplasm] + Phosphate [cytoplasm] + L-Phenylalanine [cytoplasm] | several | - | aroP3_ATP | - Closed in the default model.
ILE t ATP | ATP C10H12N5O13P3 [cytoplasm] + H2O [cytoplasm] + L-Isoleucine [extracellular] => H+ [cytoplasm] + ADP C10H12N5O10P2 [cytoplasm] + Phosphate [cytoplasm] + L-Isoleucine [cytoplasm] | several | - | ILE_ATP | - Closed in the default model.
ORN t ATP | ATP C10H12N5O13P3 [cytoplasm] + H2O [cytoplasm] + Ornithine [extracellular] <=> H+ [cytoplasm] + ADP C10H12N5O10P2 [cytoplasm] + Phosphate [cytoplasm] + Ornithine [cytoplasm] | several | - | ORN_ATP | - Closed in the default model.
UREA t ATP | ATP C10H12N5O13P3 [cytoplasm] + H2O [cytoplasm] + Urea CH4N2O [extracellular] => H+ [cytoplasm] + ADP C10H12N5O10P2 [cytoplasm] + Phosphate [cytoplasm] + Urea CH4N2O [cytoplasm] | several | - | UREA_ATP | - Closed in the default model.
NO3 t H | H+ [extracellular] + Nitrate [extracellular] => H+ [cytoplasm] + Nitrate [cytoplasm] | several | - | NO3_H | - Closed in the default model.
GLCN t H | H+ [extracellular] + D-Gluconate [extracellular] => H+ [cytoplasm] + D-Gluconate [cytoplasm] | several | - | GLUC_H | - Closed in the default model.
GABA t H | H+ [extracellular] + 4-Aminobutanoate [extracellular] => H+ [cytoplasm] + 4-Aminobutanoate [cytoplasm] | several | - | GABA_H | - Closed in the default model.
AC t H | H+ [extracellular] + Acetate [extracellular] <=> H+ [cytoplasm] + Acetate [cytoplasm] | several | - | AC_H | - Closed in the default model.
NCAM d | Nicotinamide [extracellular] => Nicotinamide [cytoplasm] | several | - | NAM_in | - Closed in the default model.
NO2 d | Nitrite [extracellular] => Nitrite [cytoplasm] | several | - | Nitrite_in | -
PANT-R d | pant_R [extracellular] => pant_R [cytoplasm] | several | - | PANT_in | - Closed in the default model.
BTN d | Biotin [extracellular] => Biotin [cytoplasm] | several | - | BIOTIN_in | - Closed in the default model.
GLYC d | Glycerol [extracellular] <=> Glycerol [cytoplasm] | several | - | GL_in_out | - Closed in the default model.
ETOH d | Ethanol [extracellular] <=> Ethanol [cytoplasm] | several | - | ETH_in_out | - Closed in the default model.
LAC-L t H | H+ [extracellular] + L-Lactate [extracellular] <=> H+ [cytoplasm] + L-Lactate [cytoplasm] | several | - | LLAC_in_out | - Closed in the default model.
PPA t H | H+ [extracellular] + Propionate (n-C3:0) [extracellular] <=> H+ [cytoplasm] + Propionate (n-C3:0) [cytoplasm] | several | - | Propionate_in_out | - Closed in the default model.
FOR t H | H+ [extracellular] + Formate [extracellular] <=> H+ [cytoplasm] + Formate [cytoplasm] | several | - | Formate_in_out | - Closed in the default model.
LAC-D t H | H+ [extracellular] + D-Lactate [extracellular] <=> H+ [cytoplasm] + D-Lactate [cytoplasm] | several | - | LAC_in_out | - Closed in the default model.
ACGAM t PEP | Phosphoenolpyruvate [cytoplasm] + N-Acetyl-D-glucosamine [extracellular] => Pyruvate [cytoplasm] + N-Acetyl-D-glucosamine 6-phosphate [cytoplasm] | several | - | ACGAM_in | - Closed in the default model.
FE2 t ATP | ATP C10H12N5O13P3 [cytoplasm] + H2O [cytoplasm] + Fe2+ [extracellular] => H+ [cytoplasm] + ADP C10H12N5O10P2 [cytoplasm] + Phosphate [cytoplasm] + Fe2+ [cytoplasm] | several | - | FE2abc | -
FUM t H | 2 H+ [extracellular] + Fumarate [extracellular] => 2 H+ [cytoplasm] + Fumarate [cytoplasm] | several | - | FUMt2_2 | - Closed in the default model.
MAL t H | 2 H+ [extracellular] + L-Malate [extracellular] => 2 H+ [cytoplasm] + L-Malate [cytoplasm] | several | - | MALt2_2 | - Closed in the default model.
SUC t H | 2 H+ [extracellular] + suc [extracellular] => 2 H+ [cytoplasm] + suc [cytoplasm] | several | - | SUCCt2_2 | - Closed in the default model.
GAM t PEP | Phosphoenolpyruvate [cytoplasm] + D-Glucosamine [extracellular] => Pyruvate [cytoplasm] + D-Glucosamine 6-phosphate [cytoplasm] | several | - | GAM_in | - Closed in the default model.
ARA d | ara [extracellular] => ara [cytoplasm] | several | - | rbtT | - Closed in the default model.
thfC 1 | 5,6,7,8-Tetrahydrofolate => 10-Formyltetrahydrofolate | cytoplasm | - | thfC_1 | -
GLN t NA | L-Glutamine [extracellular] + na [cytoplasm] <=> L-Glutamine [cytoplasm] + na [extracellular] | several | - | GLN_S | - Closed in the default model.
ALA t NA | na [extracellular] + L-Alanine [extracellular] <=> L-Alanine [cytoplasm] + na [cytoplasm] | several | - | ALA_S | - Closed in the default model.
LYS t ALA | L-Alanine [cytoplasm] + L-Lysine [extracellular] => L-Lysine [cytoplasm] + L-Alanine [extracellular] | several | - | Lys_in1 | - Closed in the default model.
LYS t H | 2 H+ [extracellular] + L-Lysine [cytoplasm] <=> 2 H+ [cytoplasm] + L-Lysine [extracellular] | several | - | LysE | - Closed in the default model.
LYS t VAL | L-Valine [cytoplasm] + L-Lysine [extracellular] => L-Lysine [cytoplasm] + L-Valine [extracellular] | several | - | Lys_in2 | - Closed in the default model.
LYS d | L-Lysine [cytoplasm] <=> L-Lysine [extracellular] | several | - | LysTd | - Closed in the default model.
LYS t LEU | L-Leucine [cytoplasm] + L-Lysine [extracellular] => L-Lysine [cytoplasm] + L-Leucine [extracellular] | several | - | Lys_in3 | - Closed in the default model.
LEU t NA | na [extracellular] + L-Leucine [extracellular] => L-Leucine [cytoplasm] + na [cytoplasm] | several | - | LEU_S | - Closed in the default model.
LEU d | L-Leucine [extracellular] <=> L-Leucine [cytoplasm] | several | - | LEU_in | - Closed in the default model.
PRO t NA | na [extracellular] + L-Proline [extracellular] <=> L-Proline [cytoplasm] + na [cytoplasm] | several | - | PRO_S | - Closed in the default model.
SER t NA | L-Serine [cytoplasm] + na [cytoplasm] => na [extracellular] + L-Serine [extracellular] | several | - | SER_S | - Closed in the default model.
VAL t NA | na [extracellular] + L-Valine [extracellular] => L-Valine [cytoplasm] + na [cytoplasm] | several | - | VAL_S | - Closed in the default model.
NA t H | H+ [extracellular] + na [cytoplasm] <=> H+ [cytoplasm] + na [extracellular] | several | - | Na-transporter | - Closed in the default model.
ILE t NA | na [extracellular] + L-Isoleucine [extracellular] => L-Isoleucine [cytoplasm] + na [cytoplasm] | several | - | ILE_S | - Closed in the default model.
THR t NA | L-Threonine [cytoplasm] + na [cytoplasm] => na [extracellular] + L-Threonine [extracellular] | several | - | THR_S | - Closed in the default model.
PI t NA | Phosphate [extracellular] + na [extracellular] => Phosphate [cytoplasm] + na [cytoplasm] | several | - | nptA_S | - Closed in the default model.
GLU t NA | L-Glutamate [extracellular] + na [extracellular] => L-Glutamate [cytoplasm] + na [cytoplasm] | several | - | GLU_S | - Closed in the default model.
THR d | L-Threonine [extracellular] <=> L-Threonine [cytoplasm] | several | - | THR_diffusion | - Closed in the default model.
THR t ATP | ATP C10H12N5O13P3 [cytoplasm] + H2O [cytoplasm] + L-Threonine [cytoplasm] => H+ [cytoplasm] + ADP C10H12N5O10P2 [cytoplasm] + Phosphate [cytoplasm] + L-Threonine [extracellular] | several | - | THR_ATP | - Closed in the default model.
VAL d | L-Valine [extracellular] <=> L-Valine [cytoplasm] | several | - | VAL_in | - Closed in the default model.
MET t ATP | ATP C10H12N5O13P3 [cytoplasm] + H2O [cytoplasm] + L-Methionine [extracellular] => H+ [cytoplasm] + ADP C10H12N5O10P2 [cytoplasm] + Phosphate [cytoplasm] + L-Methionine [cytoplasm] | several | - | MET_ATP | - Closed in the default model.
MET d | L-Methionine [cytoplasm] <=> L-Methionine [extracellular] | several | - | Met_out | - Closed in the default model.

Genes: GLC_in_PEP, CO2t, O2_diffusion, SLF_diffusion, NH3_t_H, Phosphate_H, GLU_H, GLN_S, ALA_S, VAL_S, LysE, CIT_H, LEU_S, aroP2_ATP, aroP1_ATP, PRO_S, ILE_S, MET_ATP, SER_S, ARG_H, UREA_diffusion, NO3_diffusion, THR_diffusion, PHE_diffusion, TYR_diffusion, ILE_diffusion, NH3_diffusion, FRU_in_PEP, MAN_in_PEP, SUC_in_PEP, TRE_in_PEP, pstB_ATP, GLU_ATP, RIB_ATP, XYL_ATP, URA_ATP, amt_ATP, SLF_ATP, GLC_in, THR_ATP, aroP3_ATP, ILE_ATP, ORN_ATP, UREA_ATP, NO3_H, GLUC_H, GABA_H, UREA_H, AC_H, Na-transporter, nptA_S, GLU_S, THR_S, NAM_in, Nitrite_in, Met_out, PANT_in, BIOTIN_in, Lys_in1, Lys_in2, Lys_in3, VAL_in, LEU_in, GL_in_out, ETH_in_out, LLAC_in_out, Propionate_in_out, Formate_in_out, LAC_in_out, ACGAM_in, FE2abc, FUMt2_2, MALt2_2, SUCCt2_2, GAM_in, rbtT, LysTd, thfC_1